AGORA2 Streptococcus pneumoniae GA44511: Pyrimidine catabolism
Organism: Streptococcus pneumoniae GA44511
7 reactions and 7 genes.

- dCMP + H2O + H+ ⇌ dUMP + Ammonium in the cytosol. DCMP Deaminase (EC 3.5.4.12), encoded by SPAR86_RS06885.
- Deoxycytidine + H2O + H+ → Deoxyuridine + Ammonium in the cytosol. Deoxycytidine Deaminase (EC 3.5.4.5), encoded by SPAR86_RS07345.
- (S)-dihydroorotate + NAD+ → H+ + NADH + Orotate in the cytosol. NAD dependent dihydoorotic acid dehydrogenase, encoded by 760827.3.928_10.peg or 760827.3.929_11.peg.
- dUTP + H2O → dUMP + H+ + Diphosphate in the cytosol. DUTP Diphosphatase (EC 3.6.1.-, 3.6.1.23, 3.6.1.9), encoded by SPAR86_RS03570.
- Cytidine + H2O + H+ → Ammonium + Uridine in the cytosol. Cytidine Deaminase (EC 3.5.4.5), encoded by SPAR86_RS07345.
- phosphate + Uridine ⇌ alpha-D-Ribose 1-phosphate + uracil in the cytosol. Pyrimidine-Nucleoside Phosphorylase (Uracil) (EC 2.4.2.2, 2.4.2.3), encoded by SPAR86_RS07335 or SPAR86_RS03835.
- cytosine + alpha-D-Ribose 1-phosphate ⇌ Cytidine + phosphate in the cytosol. pyrimidine nucleoside phosphorylase cytosine (EC 2.4.2.2), encoded by SPAR86_RS07335.